One subsystem of SRR9206106.asm1 (Gibbons-Lab/2021_microbiome_course_data), a genome-scale metabolic model of an organism or community that the file does not name: 7 reactions and 5 genes.
The model file names no subsystems; reactions are grouped by the subsystem or pathway that their identifiers have in BiGG, VMH, KEGG or MetaCyc, so a group may be only a fragment of its pathway.

1. Dihydrodipicolinate reductase (NADH) reversible, EC 1.3.1.26
   2,3-Dihydrodipicolinate + H+ + Nicotinamide adenine dinucleotide - reduced -> Nicotinamide adenine dinucleotide + 2,3,4,5-Tetrahydrodipicolinate  (cytosol)
   Genes: k141_103_24

2. L-2,3,4,5-tetrahydrodipicolinate N2-acetyltransferase, EC 2.3.1.-, 2.3.1.89
   Acetyl-CoA + H2O + 2,3,4,5-Tetrahydrodipicolinate <-> Coenzyme A + N-Acetyl-L-2-amino-6-oxopimelate  (cytosol)
   Genes: k141_10_125 or k141_51_4

3. E N-acetyl-L,L-diaminopimelate aminotransferase, EC 2.6.1.-
   L-Glutamate + N-Acetyl-L-2-amino-6-oxopimelate <-> 2-Oxoglutarate + N6-Acetyl-LL-2,6-diaminoheptanedioate  (cytosol)
   Genes: k141_27_102

4. AACT
   Acetyl-CoA + 2-Oxoglutarate + H2O + 2 H+ <-> Coenzyme A + 2 Hydroxybutane 1 2 4 tricarboxylate C7H7O7  (cytosol)
   Genes: k141_9_94

5. HCITI
   2 Hydroxybutane 1 2 4 tricarboxylate C7H7O7 <-> Homoisocitrate C7H7O7  (cytosol)

6. HICITD
   Homoisocitrate C7H7O7 + Nicotinamide adenine dinucleotide <-> 2 Oxoadipate + CO2 + 3 H+ + Nicotinamide adenine dinucleotide - reduced  (cytosol)
   Genes: k141_9_94

7. N-acetyl-L,L-diaminopimelate deacetylase, EC 3.5.1.47
   H2O + N6-Acetyl-LL-2,6-diaminoheptanedioate <-> LL-2,6-Diaminoheptanedioate + Acetate  (cytosol)

Genes: k141_9_94, k141_27_102, k141_103_24, k141_10_125, k141_51_4

Subsystem: Lysine biosynthesis